One subsystem of iCZ870_CGXII (zhangxinyuya/ecCZ870), a genome-scale metabolic model of an organism or community that the file does not name: 14 reactions and 10 genes.
The model file names no subsystems; reactions are grouped by the subsystem or pathway that their identifiers have in BiGG, VMH, KEGG or MetaCyc, so a group may be only a fragment of its pathway.

1. L-Tyrosine:2-oxoglutarate aminotransferase, EC 2.6.1.1
   2-Oxoglutarate + L-Tyrosine <-> L-Glutamate + p-hydroxyphenylpyruvate  (cytosol)
   Genes: hisC

2. Chorismate hydroxymutase, EC 5.4.4.2
   Chorismate <-> Isochorismate  (cytosol)
   Genes: CEY17_RS06985

3. 2-succinyl-5-enolpyruvyl-6-hydroxy-3-cyclohexene-1-carboxylate synthase, EC 2.2.1.9
   2-Oxoglutarate + H+ + Isochorismate -> CO2 + 2-Succinyl-5-enolpyruvyl-6-hydroxy-3-cyclohexene-1-carboxylate  (cytosol)
   Genes: menD

4. trans-cinnamate,NADPH:oxygen oxidoreductase (4-hydroxylating)（https://doi.org/10.1007/s00253-012-4139-4）, EC 1.14.13.11
   NADPH + O2 + H+ + (E)-Cinnamate -> H2O + NADP + 4-Coumarate  (cytosol)

5. 4-Coumarate:CoA ligase (AMP-forming)（https://doi.org/10.1007/s00253-012-4139-4）, EC 6.2.1.12
   ATP + CoA + 4-Coumarate -> PPi + AMP + H+ + 4-Coumaroyl-CoA  (cytosol)
   Genes: CEY17_RS01670

6. (1R,6R)-6-hydroxy-2-succinylcyclohexa-2,4-diene-1-carboxylate hydrolyase (2-succinylbenzoate-forming), EC 4.2.1.113
   SHCHC -> H2O + Succinylbenzoate  (cytosol)
   Genes: CEY17_RS02640

7. O-Succinylbenzoate:CoA ligase (AMP-forming), EC 6.2.1.26
   ATP + CoA + Succinylbenzoate -> PPi + AMP + H+ + Succinylbenzoyl-CoA  (cytosol)
   Genes: menE

8. 4-(2-carboxyphenyl)-4-oxobutanoyl-CoA dehydratase (cyclizing), EC 4.1.3.36
   H+ + Succinylbenzoyl-CoA -> H2O + 1,4-Dihydroxy-2-naphthoyl-CoA  (cytosol)
   Genes: CEY17_RS02625

9. S-adenosyl-L-methionine:3-(all-trans-octaprenyl)benzene-1,2-diol 2-O-methyltransferase, EC 2.1.1.222
   S-Adenosyl-L-methionine + 2-Octaprenyl-6-hydroxyphenol -> S-Adenosyl-homocysteine + H+ + 2-Octaprenyl-6-methoxyphenol  (cytosol)

10. rxn03397_c, EC 2.1.1.201
   S-Adenosyl-L-methionine + 2-Octaprenyl-6-methoxy-1,4-benzoquinone -> S-Adenosyl-homocysteine + H+ + 2-Octaprenyl-3-methyl-6-methoxy-1,4-benzoquinone  (cytosol)

11. all-trans-octaprenyl-diphosphate:4-hydroxybenzoate 3-octaprenyltransferase, EC 2.5.1.39
   4-Hydroxybenzoate + Farnesylfarnesylgeraniol -> PPi + H+ + 3-Octaprenyl-4-hydroxybenzoate  (cytosol)

12. 3-octaprenyl-4-hydroxybenzoate carboxy-lyase, EC 4.1.1.98
   H+ + 3-Octaprenyl-4-hydroxybenzoate -> CO2 + 2-Octaprenylphenol  (cytosol)

13. NADH:menaquinone oxidoreductase, EC 1.6.5.2
   NADH + H+ + mql7 -> NAD + Menaquinol  (cytosol)
   Genes: CEY17_RS03775 or CEY17_RS07390

14. S-adenosyl-L-methione:demethylmenaquinol methyltransferase, EC 2.1.1.163
   S-Adenosyl-L-methionine + Demethylmenaquinol -> S-Adenosyl-homocysteine + H+ + Menaquinol  (cytosol)
   Genes: CEY17_RS02665

Genes: hisC, CEY17_RS01670, CEY17_RS06985, menE, CEY17_RS02640, CEY17_RS02625, CEY17_RS03775, CEY17_RS07390, menD, CEY17_RS02665

Subsystem: Ubiquinone and other terpenoid-quinone biosynthesis